Phenylalanine, tyrosine and tryptophan biosynthesis in Helicobacter pylori J99
Subsystem of 85963.7 (emmamglass/Bacterial_Pathogens_GENRE_Database), a genome-scale metabolic model of Helicobacter pylori J99. It holds 19 reactions and 21 genes.
The model file names no subsystems; reactions are grouped by the subsystem or pathway that their identifiers have in BiGG, VMH, KEGG or MetaCyc, so a group may be only a fragment of its pathway.
The model names genes by KEGG entries, such as ipo:Ilyop_1568. These are probably homologs, not this organism's own genes.

reaction | equation | compartment | EC | gene rule | PMID
rxn19253_c: L-Arogenate hydro-lyase (decarboxylating) | Pretyrosine + H+ => H2O + CO2 + L-Phenylalanine | cytosol | 4.2.1.51, 4.2.1.91 | ipo:Ilyop_1568 or lri:NCTC12151_00836 | -
rxn37694_c: L-arogenate:2-oxoglutarate aminotransferase | Oxaloacetate + Pretyrosine <=> L-Aspartate + Prephenate | cytosol | 2.6.1.57, 2.6.1.78 | mdv:C5Q96_00430 | -
rxn33346_c: Prephenate Dehydratase | H+ + Prephenate => Phenylpyruvate + H2O + CO2 | cytosol | 4.2.1.51, 4.2.1.91 | ipo:Ilyop_1568 or lri:NCTC12151_00836 | -
rxn33078_c: Prephenate Dehydrogenase | NAD + Prephenate => NADH + CO2 + p-hydroxyphenylpyruvate | cytosol | 1.3.1.12 | hpi:hp908_1381 | -
rxn27110_c: Shikimate 5-Dehydrogenase | Shikimate + NADP <=> 3-Dehydroshikimate + NADPH + H+ | cytosol | 1.1.1.25, 1.1.1.282 | hpj:jhp_1170 | -
rxn30580_c: 3-DEHYDROQUINATE-DEHYDRATASE-RXN | 5-Dehydroquinate <=> H2O + 3-Dehydroshikimate | cytosol | 4.2.1.10 | hpj:jhp_0386 | -
rxn38710_c: ATP:shikimate 3-phosphotransferase | ATP + Shikimate <=> ADP + H+ + 3-phosphoshikimate | cytosol | 2.7.1.71 | hpj:jhp_0145 | -
rxn33166_c: 3-Phosphoshikimate 1-Carboxyvinyltransferase | 3-phosphoshikimate + Phosphoenolpyruvate => 5-O--1-Carboxyvinyl-3-phosphoshikimate + Phosphate | cytosol | 2.5.1.19 | hpj:jhp_0980 or rar:RIA_1481 | -
rxn32460_c: Chorismate Synthase | 5-O--1-Carboxyvinyl-3-phosphoshikimate => Phosphate + Chorismate | cytosol | 4.2.3.5 | hpj:jhp_0608 | -
rxn33299_c: Chorismate Mutase | Chorismate => Prephenate | cytosol | 5.4.99.5 | hpj:jhp_0276 | -
rxn38043_c: ANS | L-Glutamine + Chorismate => Anthranilate + Pyruvate + L-Glutamate + H+ | cytosol | 4.1.3.27 | hpj:jhp_1203 or hpj:jhp_1202 | -
rxn38274_c: ANPRT | Anthranilate + PRPP => N-5-phosphoribosyl-anthranilate + PPi + H+ | cytosol | 2.4.2.18 | daa:AKL17_1428 or hpj:jhp_1201 | -
rxn28082_c: Pra Isomerase | N-5-phosphoribosyl-anthranilate <=> 1-(2-carboxyphenylamino)-1-deoxyribulose 5-phosphate | cytosol | 5.3.1.24 | hpj:jhp_1200 | -
rxn33706_c: 1-(2-Carboxyphenylamino)-1-deoxy-D-ribulose-5-phosphate | 1-(2-carboxyphenylamino)-1-deoxyribulose 5-phosphate + H+ => H2O + CO2 + Indoleglycerol phosphate | cytosol | 4.1.1.48 | hpj:jhp_0261 or hpj:jhp_1200 | -
rxn33281_c: (1S,2R)-1-C-(Indol-3-Yl)Glycerol 3-Phosphate D-Glyceraldehyde-3-Phosphate-Lyase | Indoleglycerol phosphate <=> indol + Glyceraldehyde3-phosphate | cytosol | 4.1.2.8, 4.2.1.20 | hpj:jhp_1199 or hpj:jhp_1198 | -
rxn30979_c: L-Serine hydro-lyase (adding indoleglycerol-phosphate) | L-Serine + indol => L-Tryptophan + H2O | cytosol | 4.2.1.122, 4.2.1.20 | hpj:jhp_1199 or hpj:jhp_1198 | -
rxn32242_c: Chorismate Pyruvate-Lyase (Amino-Accepting; Anthranilate-Forming) | NH3 + Chorismate => H2O + Pyruvate + H+ + Anthranilate | cytosol | 4.1.3.27 | hpj:jhp_1203 or hpj:jhp_1202 | -
rxn38069_c: Dahpsyn-Rxn.N | H2O + Phosphoenolpyruvate + D-Erythrose4-phosphate => DAHP + Phosphate | cytosol | 2.5.1.54, 4.1.2.15 | hpj:jhp_0122 | -
rxn32559_c: 3-Dehydroquinate-Synthase-Rxn.D | DAHP => Phosphate + 5-Dehydroquinate | cytosol | 4.2.3.4 | hpj:jhp_0268 | -

Genes: hpj:jhp_0276, hpj:jhp_0980, rar:RIA_1481, ipo:Ilyop_1568, lri:NCTC12151_00836, mdv:C5Q96_00430, hpj:jhp_1170, hpj:jhp_0145, hpj:jhp_0386, hpj:jhp_0608, hpi:hp908_1381, hpj:jhp_1203, hpj:jhp_1202, daa:AKL17_1428, hpj:jhp_1201, hpj:jhp_1199, hpj:jhp_1198, hpj:jhp_0261, hpj:jhp_1200, hpj:jhp_0122, hpj:jhp_0268